AGORA2 Escherichia coli KTE27: Pentose phosphate pathway
Organism: Escherichia coli KTE27
30 reactions and 45 genes.

1. 5-dehydro-D-gluconate reductase, EC 1.1.1.69
   5-Dehydro-D-gluconate + H+ + NADPH ⇌ D-gluconate + NADP+  (cytosol)

2. Gluconate dehydratase, EC 4.2.1.39
   D-gluconate → 2-Dehydro-3-deoxy-D-gluconate + H2O  (cytosol)
   Genes: WP_001044501.1 or WP_001273755.1

3. gluconokinase, EC 2.7.1.12
   ATP + D-gluconate → 6-Phospho-D-gluconate + ADP + H+  (cytosol)
   Genes: (WP_000108320.1 or WEM_RS02815) or (WP_000108320.1 or WEM_RS02815)

4. 6-phosphogluconate dehydratase, EC 4.2.1.12
   6-Phospho-D-gluconate → 2-Dehydro-3-deoxy-D-gluconate 6-phosphate + H2O  (cytosol)
   Genes: 1169346.3.2695_2.peg

5. 2-dehydro-3-deoxy-phosphogluconate aldolase, EC 4.1.2.14
   2-Dehydro-3-deoxy-D-gluconate 6-phosphate → Glyceraldehyde 3-phosphate + Pyruvate  (cytosol)

6. 2-Deoxy-D-ribose-5-phosphate acetaldehyde-lyase, EC 4.1.2.4
   2-deoxy-D-ribose 5-phosphate(2-) ⇌ Acetaldehyde + Glyceraldehyde 3-phosphate  (cytosol)
   Genes: WEM_RS23805

7. Transaldolase, EC 2.2.1.2
   Glyceraldehyde 3-phosphate + Sedoheptulose 7-phosphate ⇌ D-Erythrose 4-phosphate + D-Fructose 6-phosphate  (cytosol)
   Genes: 1169346.3.3380_41.peg or 1169346.3.51_41.peg

8. Sedoheptulose 1,7-bisphosphate D-glyceraldehyde-3-phosphate-lyase, EC 4.1.2.13
   Sedoheptulose 1,7-bisphosphate ⇌ Dihydroxyacetone phosphate + D-Erythrose 4-phosphate  (cytosol)
   Genes: WEM_RS05730 or WEM_RS09940 or WP_000440772.1

9. Transketolase, EC 2.2.1.1
   D-Erythrose 4-phosphate + D-xylulose 5-phosphate(2-) ⇌ D-Fructose 6-phosphate + Glyceraldehyde 3-phosphate  (cytosol)
   Genes: 1169346.3.3381_42.peg or 1169346.3.3912_42.peg or 1169346.3.4935_42.peg

10. D-xylulose-5-phosphate:thiamin diphosphate glycolaldehydetransferase
   H+ + Thiamine diphosphate + D-xylulose 5-phosphate(2-) ⇌ alpha,beta-Dihydroxyethyl-ThDP + Glyceraldehyde 3-phosphate  (cytosol)
   Genes: WP_000006815.1

11. Transketolase, EC 2.2.1.1
   alpha-D-Ribose 5-phosphate + D-xylulose 5-phosphate(2-) ⇌ Glyceraldehyde 3-phosphate + Sedoheptulose 7-phosphate  (cytosol)
   Genes: 1169346.3.3381_42.peg or 1169346.3.3912_42.peg or 1169346.3.4935_42.peg

12. ATPSedoheptulose 7-phosphate 1-phosphotransferase, EC 2.7.1.11
   ATP + Sedoheptulose 7-phosphate → ADP + H+ + Sedoheptulose 1,7-bisphosphate  (cytosol)
   Genes: WEM_RS00345

13. Phosphogluconate Dehydrogenase, EC 1.1.1.351, 1.1.1.44
   6-Phospho-D-gluconate + NADP+ → CO2 + NADPH + D-ribulose 5-phosphate(2-)  (cytosol)
   Genes: 1169346.3.2911_18.peg

14. Ribulose 5-Phosphate 3-Epimerase, EC 5.1.3.1
   D-ribulose 5-phosphate(2-) ⇌ D-xylulose 5-phosphate(2-)  (cytosol)
   Genes: (WP_000816280.1 or WEM_RS03095) or (WEM_RS10425 or WP_001100791.1)

15. Ribose-5-Phosphate Isomerase, EC 5.3.1.6
   alpha-D-Ribose 5-phosphate ⇌ D-ribulose 5-phosphate(2-)  (cytosol)

16. Deoxyribokinase, EC 2.7.1.15
   ATP + 2-deoxy-D-ribose → 2-deoxy-D-ribose 5-phosphate(2-) + ADP + H+  (cytosol)
   Genes: WEM_RS01220 or WP_001361088.1 or WEM_RS15405 or WP_000350265.1 or WP_001363089.1

17. 2-Deoxy-D-Ribose 1-Phosphate 1, 5-Phosphomutase Ec:5.4.2.7
   2-Deoxy-D-ribose 1-phosphate ⇌ 2-deoxy-D-ribose 5-phosphate(2-)  (cytosol)
   Genes: (WP_000090651.1 or WEM_RS23795 or WP_000816460.1) or WEM_RS16060

18. glucose 6-phosphate dehydrogenase
   D-Glucose 6-phosphate + NADP+ → 6-phospho-D-glucono-1,5-lactone + H+ + NADPH  (cytosol)
   Genes: WP_000301724.1 or WEM_RS11450

19. 6-Phosphogluconolactonase, EC 3.1.1.31
   6-phospho-D-glucono-1,5-lactone + H2O → 6-Phospho-D-gluconate + H+  (cytosol)
   Genes: 1169346.3.824_32.peg

20. Glucose dehydrogenase (ubiquinone-8 as acceptor), periplasmatic
   D-glucose [periplasm] + H2O [periplasm] + Ubiquinone-8 [cytosol] → D-gluconate [periplasm] + H+ [periplasm] + Ubiquinol-8 [cytosol]

21. beta-D-Glucose:quinone 1-oxoreductase (menaquinone)
   beta D-glucose + Menaquinone 8 ⇌ Gluconolactone + Menaquinol 8  (cytosol)
   Genes: 1169346.3.176_17.peg

22. beta-D-Glucose:quinone 1-oxoreductase (ubiquinone), irreversible
   beta D-glucose + Ubiquinone-8 → Gluconolactone + Ubiquinol-8  (cytosol)
   Genes: 1169346.3.176_17.peg

23. ATP:Sedoheptulose 1-Phosphotransferase, EC 2.7.1.3
   Sedoheptulose + ATP ⇌ Sedoheptulose 1-phosphate + ADP + H+  (cytosol)
   Genes: WEM_RS17365

24. L-idonate 5-dehydrogenase, EC 1.1.1.264
   5-Dehydro-D-gluconate + H+ + NADH ⇌ L-Idonate + NAD+  (cytosol)

25. Phosphopentomutase, EC 5.4.2.-, 5.4.2.2, 5.4.2.7
   alpha-D-Ribose 1-phosphate ⇌ alpha-D-Ribose 5-phosphate  (cytosol)
   Genes: (WP_000090651.1 or WEM_RS23795 or WP_000816460.1) or (WP_000775761.1 or WEM_RS13510) or WEM_RS16060

26. Phosphoribosylpyrophosphate Synthetase, EC 2.7.6.1
   ATP + alpha-D-Ribose 5-phosphate ⇌ AMP + H+ + 5-Phospho-alpha-D-ribose 1-diphosphate  (cytosol)
   Genes: (WP_001298109.1 or WEM_RS14320) or WP_000226794.1

27. Ribokinase, EC 2.7.1.15
   ATP + D-ribose → ADP + H+ + alpha-D-Ribose 5-phosphate  (cytosol)
   Genes: WP_001361088.1 or WEM_RS01220 or WP_000350265.1 or WP_001363089.1 or WEM_RS15405

28. D-Ribulokinase, EC 2.7.1.47
   ATP + D-ribulose → ADP + H+ + D-ribulose 5-phosphate(2-)  (cytosol)
   Genes: (WP_000951841.1 or WEM_RS23395) or (WEM_RS09905 or WP_001195614.1)

29. L-ribulokinase (L-ribulose), EC 2.7.1.16
   ATP + L-Ribulose → ADP + H+ + L-Ribulose 5-phosphate  (cytosol)
   Genes: WP_000951841.1 or WEM_RS23395

30. Xylulokinase, EC 2.7.1.17
   ATP + D-xylulose → ADP + H+ + D-xylulose 5-phosphate(2-)  (cytosol)
   Genes: WEM_RS02130

Genes: WEM_RS01220, WP_001361088.1, WEM_RS15405, WP_000350265.1, WP_001363089.1, WEM_RS23805, 1169346.3.2695_2.peg, WEM_RS05730, WEM_RS09940, WP_000440772.1, WP_000301724.1, WEM_RS11450, WP_001044501.1, WP_001273755.1, 1169346.3.2911_18.peg, WP_000108320.1, WEM_RS02815, 1169346.3.176_17.peg, WEM_RS17365, WEM_RS00345, 1169346.3.824_32.peg, WP_000090651.1, WEM_RS23795, WP_000816460.1, WP_000775761.1, WEM_RS13510, WEM_RS16060, WP_001298109.1, WEM_RS14320, WP_000226794.1, WP_000951841.1, WEM_RS23395, WEM_RS09905, WP_001195614.1, WP_000816280.1, WEM_RS03095, WEM_RS10425, WP_001100791.1, 1169346.3.3380_41.peg, 1169346.3.51_41.peg, WP_000006815.1, 1169346.3.3381_42.peg, 1169346.3.3912_42.peg, 1169346.3.4935_42.peg, WEM_RS02130